Pathway: Biosynthesis of amino acids - Mucilaginibacter sp. 21P
KEGG pathway mug01230
Organism: Mucilaginibacter sp. 21P (Prokaryotes > Bacteria > Bacteroidota > Mucilaginibacter)
Derived from the reference map by orthology, which does not show that the pathway is active here.
Only part of this genome's gene assignments is listed here.
Class: Pathway map

Valine/isoleucine biosynthesis, pyruvate => valine / 2-oxobutanoate => isoleucine (module M00019, complete in this genome)
(1) Pyruvate => (S)-2-Acetolactate. (S)-2-Acetolactate + CO2 <=> 2 Pyruvate (R00226, EC 2.2.1.6). Catalysed by acetolactate synthase I/III small subunit: ilvN (INP83_08295).
(2) (S)-2-Acetolactate <=> 3-Hydroxy-3-methyl-2-oxobutanoic acid (R05071, EC 1.1.1.86). Catalysed by ketol-acid reductoisomerase: ilvC (INP83_08290).
(3) 3-Hydroxy-3-methyl-2-oxobutanoic acid => (R)-2,3-Dihydroxy-3-methylbutanoate. (R)-2,3-Dihydroxy-3-methylbutanoate + NADP+ <=> 3-Hydroxy-3-methyl-2-oxobutanoic acid + NADPH + H+ (R04440, EC 1.1.1.86). Catalysed by ketol-acid reductoisomerase: ilvC.
  Alternative to steps 2-3: (S)-2-Acetolactate => (R)-2,3-Dihydroxy-3-methylbutanoate. (R)-2,3-Dihydroxy-3-methylbutanoate + NADP+ <=> (S)-2-Acetolactate + NADPH + H+ (R04439, EC 1.1.1.86). Catalysed by ketol-acid reductoisomerase: ilvC.
(4) (R)-2,3-Dihydroxy-3-methylbutanoate => 3-Methyl-2-oxobutanoic acid. (R)-2,3-Dihydroxy-3-methylbutanoate <=> 3-Methyl-2-oxobutanoic acid + H2O (R04441, EC 4.2.1.9). Catalysed by dihydroxy-acid dehydratase: ilvD (INP83_08305).
(5) 3-Methyl-2-oxobutanoic acid <=> L-Valine. L-Valine + 2-Oxoglutarate <=> 3-Methyl-2-oxobutanoic acid + L-Glutamate (R01214, EC 2.6.1.42). Catalysed by branched-chain amino acid aminotransferase: INP83_01010.
(6) New starting compound: 2-Oxobutanoate => (S)-2-Aceto-2-hydroxybutanoate. Pyruvate + 2-Oxobutanoate <=> (S)-2-Aceto-2-hydroxybutanoate + CO2 (R08648, EC 2.2.1.6). Catalysed by acetolactate synthase I/III small subunit: ilvN.
(7) (S)-2-Aceto-2-hydroxybutanoate <=> (R)-3-Hydroxy-3-methyl-2-oxopentanoate (R05069, EC 1.1.1.86). Catalysed by ketol-acid reductoisomerase: ilvC.
(8) (R)-3-Hydroxy-3-methyl-2-oxopentanoate => (R)-2,3-Dihydroxy-3-methylpentanoate. (R)-2,3-Dihydroxy-3-methylpentanoate + NADP+ <=> (R)-3-Hydroxy-3-methyl-2-oxopentanoate + NADPH + H+ (R05068, EC 1.1.1.86). Catalysed by ketol-acid reductoisomerase: ilvC.
(9) (R)-2,3-Dihydroxy-3-methylpentanoate => (S)-3-Methyl-2-oxopentanoic acid. (R)-2,3-Dihydroxy-3-methylpentanoate <=> (S)-3-Methyl-2-oxopentanoic acid + H2O (R05070, EC 4.2.1.9). Catalysed by dihydroxy-acid dehydratase: ilvD.
(10) (S)-3-Methyl-2-oxopentanoic acid <=> L-Isoleucine. L-Isoleucine + 2-Oxoglutarate <=> (S)-3-Methyl-2-oxopentanoic acid + L-Glutamate (R02199, EC 2.6.1.42). Catalysed by branched-chain amino acid aminotransferase: INP83_01010.

Pentose phosphate pathway, non-oxidative phase, fructose-6P => ribose-5P (module M00007, complete in this genome)
(1) D-Fructose 6-phosphate + D-Glyceraldehyde 3-phosphate <=> D-Erythrose 4-phosphate + D-Xylulose 5-phosphate (R01067, EC 2.2.1.1). Catalysed by transketolase: tkt (INP83_05005).
(2) D-Erythrose 4-phosphate + D-Fructose 6-phosphate <=> Sedoheptulose 7-phosphate + D-Glyceraldehyde 3-phosphate. Sedoheptulose 7-phosphate + D-Glyceraldehyde 3-phosphate <=> D-Erythrose 4-phosphate + D-Fructose 6-phosphate (R08575, EC 2.2.1.2). Catalysed by transaldolase: tal (INP83_04995), tal (INP83_16785).
(3) Sedoheptulose 7-phosphate + D-Glyceraldehyde 3-phosphate <=> D-Ribose 5-phosphate + D-Xylulose 5-phosphate (R01641, EC 2.2.1.1). Catalysed by transketolase: tkt.
(4) D-Xylulose 5-phosphate <=> D-Ribulose 5-phosphate. Reaction R01529.
(5) D-Ribulose 5-phosphate <=> D-Ribose 5-phosphate. D-Ribose 5-phosphate <=> D-Ribulose 5-phosphate (R01056, EC 5.3.1.6). Catalysed by ribose 5-phosphate isomerase A: rpiA (INP83_05000); ribose 5-phosphate isomerase B: rpiB (INP83_05105).

Methionine biosynthesis, aspartate => homoserine => methionine (module M00017, partly present)
(1) L-Aspartate => 4-Phospho-L-aspartate. ATP + L-Aspartate <=> ADP + 4-Phospho-L-aspartate (R00480, EC 2.7.2.4). Catalysed by aspartate kinase: INP83_16440; bifunctional aspartokinase / homoserine dehydrogenase 1: thrA (INP83_04630).
(2) 4-Phospho-L-aspartate => L-Aspartate 4-semialdehyde. Reaction R02291.
(3) L-Aspartate 4-semialdehyde => L-Homoserine. L-Homoserine + NAD+ <=> L-Aspartate 4-semialdehyde + NADH + H+ (R01773, EC 1.1.1.3). Catalysed by bifunctional aspartokinase / homoserine dehydrogenase 1: thrA. Alternatively: L-Homoserine + NADP+ <=> L-Aspartate 4-semialdehyde + NADPH + H+ (R01775, EC 1.1.1.3). Catalysed by bifunctional aspartokinase / homoserine dehydrogenase 1: thrA.
(4) L-Homoserine => O-Succinyl-L-homoserine. Succinyl-CoA + L-Homoserine <=> CoA + O-Succinyl-L-homoserine (R01777, EC 2.3.1.46). Catalysed by homoserine O-acetyltransferase/O-succinyltransferase: metX (INP83_15200).
(5) O-Succinyl-L-homoserine => L-Cystathionine. Reaction R03260.
(6) From the product of step 3: L-Homoserine => O-Phospho-L-homoserine. Reaction R01771.
(7) O-Phospho-L-homoserine => L-Cystathionine. Reaction R13363.
(8) L-Cystathionine => L-Homocysteine. Reaction R01286.
(9) L-Homocysteine => L-Methionine. 5-Methyltetrahydrofolate + L-Homocysteine <=> Tetrahydrofolate + L-Methionine (R00946, EC 2.1.1.13). Catalysed by 5-methyltetrahydrofolate--homocysteine methyltransferase: metH (INP83_01720). Alternatively: 5-Methyltetrahydropteroyltri-L-glutamate + L-Homocysteine <=> Tetrahydropteroyltri-L-glutamate + L-Methionine (R04405, EC 2.1.1.14). Catalysed by 5-methyltetrahydropteroyltriglutamate--homocysteine methyltransferase: metE (INP83_14455).

Lysine biosynthesis, DAP aminotransferase pathway, aspartate => lysine (module M00527, partly present)
(1) L-Aspartate => 4-Phospho-L-aspartate. Reaction R00480 (INP83_16440, thrA), as in step 1 of module M00017.
(2) 4-Phospho-L-aspartate => L-Aspartate 4-semialdehyde. Reaction R02291.
(3) L-Aspartate 4-semialdehyde => (2S,4S)-4-Hydroxy-2,3,4,5-tetrahydrodipicolinate. Reaction R10147.
(4) (2S,4S)-4-Hydroxy-2,3,4,5-tetrahydrodipicolinate => 2,3,4,5-Tetrahydrodipicolinate. 2,3,4,5-Tetrahydrodipicolinate + NAD+ + H2O <=> (2S,4S)-4-Hydroxy-2,3,4,5-tetrahydrodipicolinate + NADH + H+ (R04198, EC 1.17.1.8). Catalysed by 4-hydroxy-tetrahydrodipicolinate reductase: dapB (INP83_05285). Alternatively: 2,3,4,5-Tetrahydrodipicolinate + NADP+ + H2O <=> (2S,4S)-4-Hydroxy-2,3,4,5-tetrahydrodipicolinate + NADPH + H+ (R04199, EC 1.17.1.8). Catalysed by 4-hydroxy-tetrahydrodipicolinate reductase: dapB.
(5) 2,3,4,5-Tetrahydrodipicolinate => LL-2,6-Diaminoheptanedioate. Reaction R07613.
(6) LL-2,6-Diaminoheptanedioate <=> meso-2,6-Diaminoheptanedioate (R02735, EC 5.1.1.7). Catalysed by diaminopimelate epimerase: INP83_04860.
(7) meso-2,6-Diaminoheptanedioate => L-Lysine. meso-2,6-Diaminoheptanedioate <=> L-Lysine + CO2 (R00451, EC 4.1.1.20). Catalysed by diaminopimelate decarboxylase: lysA (INP83_16435).

Isoleucine biosynthesis, pyruvate => 2-oxobutanoate (module M00535, partly present)
(1) Pyruvate => (R)-2-Methylmalate. Reaction R07399.
(2) (R)-2-Methylmalate => 2-Methylmaleate. (R)-2-Methylmalate <=> 2-Methylmaleate + H2O (R03896, EC 4.2.1.35). Catalysed by 3-isopropylmalate/(R)-2-methylmalate dehydratase large subunit: leuC (INP83_08285); 3-isopropylmalate/(R)-2-methylmalate dehydratase small subunit: leuD (INP83_08275).
(3) 2-Methylmaleate => D-erythro-3-Methylmalate. 2-Methylmaleate + H2O <=> D-erythro-3-Methylmalate (R03898, EC 4.2.1.35). Catalysed by 3-isopropylmalate/(R)-2-methylmalate dehydratase large subunit: leuC; 3-isopropylmalate/(R)-2-methylmalate dehydratase small subunit: leuD.
(4) D-erythro-3-Methylmalate => 2-Oxobutanoate. 2-Oxobutanoate + CO2 + NADH + H+ <=> D-erythro-3-Methylmalate + NAD+ (R00994, EC 1.1.1.85). Catalysed by 3-isopropylmalate dehydrogenase: leuB (INP83_08265).

Formaldehyde assimilation, ribulose monophosphate pathway (module M00345, partly present)
(1) D-Ribulose 5-phosphate + Formaldehyde <=> D-arabino-Hex-3-ulose 6-phosphate. Reaction R05338.
(2) D-arabino-Hex-3-ulose 6-phosphate <=> D-Fructose 6-phosphate. Reaction R05339.
(3) D-Fructose 6-phosphate <=> D-Fructose 1,6-bisphosphate. ATP + D-Fructose 6-phosphate <=> ADP + D-Fructose 1,6-bisphosphate (R00756, EC 2.7.1.11). Catalysed by 6-phosphofructokinase 1: pfkA (INP83_03880), pfkA (INP83_18465).
(4) D-Fructose 1,6-bisphosphate <=> D-Glyceraldehyde 3-phosphate. D-Fructose 1,6-bisphosphate <=> Glycerone phosphate + D-Glyceraldehyde 3-phosphate (R01068, EC 4.1.2.13). Catalysed by fructose-bisphosphate aldolase, class II: fbaA (INP83_09725).

Proline biosynthesis, glutamate => proline (module M00015, partly present)
(1) L-Glutamate => L-Glutamyl 5-phosphate. ATP + L-Glutamate <=> ADP + L-Glutamyl 5-phosphate (R00239, EC 2.7.2.11). Catalysed by glutamate 5-kinase: proB (INP83_14055).
(2) L-Glutamyl 5-phosphate => L-Glutamate 5-semialdehyde. Reaction R03313.
(3) L-Glutamate 5-semialdehyde => (S)-1-Pyrroline-5-carboxylate. L-Glutamate 5-semialdehyde <=> (S)-1-Pyrroline-5-carboxylate + H2O (R03314). Non-enzymatic.
(4) (S)-1-Pyrroline-5-carboxylate => L-Proline. L-Proline + NADP+ <=> (S)-1-Pyrroline-5-carboxylate + NADPH + H+ (R01251, EC 1.5.1.2). Catalysed by pyrroline-5-carboxylate reductase: proC (INP83_16325).

Arginine biosynthesis, ornithine => arginine (module M00844, partly present)
(1) Carbamoyl phosphate + L-Ornithine => L-Citrulline. Reaction R01398.
(2) L-Citrulline + L-Aspartate => N-(L-Arginino)succinate. ATP + L-Citrulline + L-Aspartate <=> AMP + Diphosphate + N-(L-Arginino)succinate (R01954, EC 6.3.4.5). Catalysed by argininosuccinate synthase: argG (INP83_16280).
(3) N-(L-Arginino)succinate => L-Arginine + Fumarate. N-(L-Arginino)succinate <=> Fumarate + L-Arginine (R01086, EC 4.3.2.1). Catalysed by argininosuccinate lyase: argH (INP83_19060).

Further reactions
  N-Acetyl-L-glutamate => N-Acetyl-L-glutamate 5-phosphate. ATP + N-Acetyl-L-glutamate <=> ADP + N-Acetyl-L-glutamate 5-phosphate (R02649, EC 2.7.2.8). Catalysed by acetylglutamate kinase: argB (INP83_16320).
  2-Dehydro-3-deoxy-D-arabino-heptonate 7-phosphate => 3-Dehydroquinate. 2-Dehydro-3-deoxy-D-arabino-heptonate 7-phosphate <=> 3-Dehydroquinate + Orthophosphate (R03083, EC 4.2.3.4). Catalysed by 3-dehydroquinate synthase: aroB (INP83_13175).
  3-Dehydroquinate => 3-Dehydroshikimate. 3-Dehydroquinate <=> 3-Dehydroshikimate + H2O (R03084, EC 4.2.1.10). Catalysed by 3-dehydroquinate dehydratase II: aroQ (INP83_16455).
  Shikimate 3-phosphate => 5-O-(1-Carboxyvinyl)-3-phosphoshikimate. Phosphoenolpyruvate + Shikimate 3-phosphate <=> Orthophosphate + 5-O-(1-Carboxyvinyl)-3-phosphoshikimate (R03460, EC 2.5.1.19). Catalysed by 3-phosphoshikimate 1-carboxyvinyltransferase: aroA (INP83_10545).
  5-O-(1-Carboxyvinyl)-3-phosphoshikimate => Chorismate. 5-O-(1-Carboxyvinyl)-3-phosphoshikimate <=> Chorismate + Orthophosphate (R01714, EC 4.2.3.5). Catalysed by chorismate synthase: aroC (INP83_10540).
  D-Glyceraldehyde 3-phosphate <=> 3-Phospho-D-glyceroyl phosphate. D-Glyceraldehyde 3-phosphate + Orthophosphate + NAD+ <=> 3-Phospho-D-glyceroyl phosphate + NADH + H+ (R01061, EC 1.2.1.12). Catalysed by glyceraldehyde 3-phosphate dehydrogenase (phosphorylating): gap (INP83_08440), gap (INP83_11680), gap (INP83_18475).
  2-Phospho-D-glycerate <=> Phosphoenolpyruvate. 2-Phospho-D-glycerate <=> Phosphoenolpyruvate + H2O (R00658, EC 4.2.1.11). Catalysed by enolase 1/2/3: eno (INP83_20110).
  Phosphoenolpyruvate => Pyruvate. ATP + Pyruvate <=> ADP + Phosphoenolpyruvate (R00200, EC 2.7.1.40). Catalysed by pyruvate kinase: pyk (INP83_05730).
  L-Threonine => 2-Oxobutanoate. L-Threonine <=> 2-Oxobutanoate + Ammonia (R00996, EC 4.3.1.19). Catalysed by threonine dehydratase: ilvA (INP83_08250).
  Indoleglycerol phosphate => L-Tryptophan. L-Serine + Indoleglycerol phosphate <=> L-Tryptophan + D-Glyceraldehyde 3-phosphate + H2O (R02722, EC 4.2.1.20). Catalysed by tryptophan synthase beta chain: trpB (INP83_16010).
  3-Phosphonooxypyruvate <=> O-Phospho-L-serine. O-Phospho-L-serine + 2-Oxoglutarate <=> 3-Phosphonooxypyruvate + L-Glutamate (R04173, EC 2.6.1.52). Catalysed by phosphoserine aminotransferase: serC (INP83_15005).
  Phenylpyruvate => L-Phenylalanine. L-Phenylalanine + 2-Oxoglutarate <=> Phenylpyruvate + L-Glutamate (R00694, EC 2.6.1.1, 2.6.1.9). Catalysed by aspartate aminotransferase: INP83_05630; histidinol-phosphate aminotransferase: hisC (INP83_10245).
  3-(4-Hydroxyphenyl)pyruvate => L-Tyrosine. L-Tyrosine + 2-Oxoglutarate <=> 3-(4-Hydroxyphenyl)pyruvate + L-Glutamate (R00734, EC 2.6.1.1, 2.6.1.9). Catalysed by aspartate aminotransferase: INP83_05630; histidinol-phosphate aminotransferase: hisC.
  Isocitrate => 2-Oxoglutarate. Isocitrate + NADP+ <=> 2-Oxoglutarate + CO2 + NADPH + H+ (R00267, EC 1.1.1.42). Catalysed by isocitrate dehydrogenase: INP83_08990.
  N-(5'-Phospho-D-1'-ribulosylformimino)-5-amino-1-(5''-phospho-D-ribosyl)-4-imidazolecarboxamide => D-erythro-1-(Imidazol-4-yl)glycerol 3-phosphate. N-(5'-Phospho-D-1'-ribulosylformimino)-5-amino-1-(5''-phospho-D-ribosyl)-4-imidazolecarboxamide + L-Glutamine <=> D-erythro-1-(Imidazol-4-yl)glycerol 3-phosphate + 1-(5'-Phosphoribosyl)-5-amino-4-imidazolecarboxamide + L-Glutamate (R04558, EC 4.3.2.10). Catalysed by imidazole glycerol-phosphate synthase subunit HisF: hisF (INP83_10225); imidazole glycerol-phosphate synthase subunit HisH: hisH (INP83_10235).
  D-erythro-1-(Imidazol-4-yl)glycerol 3-phosphate => 3-(Imidazol-4-yl)-2-oxopropyl phosphate. D-erythro-1-(Imidazol-4-yl)glycerol 3-phosphate <=> 3-(Imidazol-4-yl)-2-oxopropyl phosphate + H2O (R03457, EC 4.2.1.19). Catalysed by imidazoleglycerol-phosphate dehydratase / histidinol-phosphatase: hisB (INP83_10240).
  3-(Imidazol-4-yl)-2-oxopropyl phosphate => L-Histidinol phosphate. L-Histidinol phosphate + 2-Oxoglutarate <=> 3-(Imidazol-4-yl)-2-oxopropyl phosphate + L-Glutamate (R03243, EC 2.6.1.9). Catalysed by histidinol-phosphate aminotransferase: hisC.
  L-Histidinol phosphate => L-Histidinol. L-Histidinol phosphate + H2O <=> L-Histidinol + Orthophosphate (R03013, EC 3.1.3.15). Catalysed by imidazoleglycerol-phosphate dehydratase / histidinol-phosphatase: hisB.
  alpha-Isopropylmalate => (2R,3S)-3-Isopropylmalate. (2R,3S)-3-Isopropylmalate <=> alpha-Isopropylmalate (R10170, EC 4.2.1.33). Catalysed by 3-isopropylmalate/(R)-2-methylmalate dehydratase large subunit: leuC; 3-isopropylmalate/(R)-2-methylmalate dehydratase small subunit: leuD.
  (2R,3S)-3-Isopropylmalate => 4-Methyl-2-oxopentanoate. (2R,3S)-3-Isopropylmalate + NAD+ <=> 4-Methyl-2-oxopentanoate + CO2 + NADH + H+ (R10052, EC 1.1.1.85). Catalysed by 3-isopropylmalate dehydrogenase: leuB.
  L-Aspartate <=> Oxaloacetate. L-Aspartate + 2-Oxoglutarate <=> Oxaloacetate + L-Glutamate (R00355, EC 2.6.1.1). Catalysed by aspartate aminotransferase: INP83_05630.
  L-Aspartate => L-Asparagine. ATP + L-Aspartate + L-Glutamine + H2O <=> AMP + Diphosphate + L-Asparagine + L-Glutamate (R00578, EC 6.3.5.4). Catalysed by asparagine synthase (glutamine-hydrolysing): asnB (INP83_08415), asnB (INP83_12225).
  L-Glutamine => L-Glutamate. 2 L-Glutamate + NADP+ <=> L-Glutamine + 2-Oxoglutarate + NADPH + H+ (R00114, EC 1.4.1.13). Catalysed by glutamate synthase (NADPH) large chain: gltB (INP83_10270).
  L-Serine => Pyruvate. L-Serine <=> Pyruvate + Ammonia (R00220, EC 4.3.1.19). Catalysed by threonine dehydratase: ilvA.
  (S)-1-Pyrroline-5-carboxylate => L-Proline. L-Proline + NAD+ <=> (S)-1-Pyrroline-5-carboxylate + NADH + H+ (R01248, EC 1.5.1.2). Catalysed by pyrroline-5-carboxylate reductase: proC.
  L-Histidinol => L-Histidine. L-Histidinol + 2 NAD+ + H2O <=> L-Histidine + 2 NADH + 2 H+ (R01158, EC 1.1.1.23). Catalysed by histidinol dehydrogenase: hisD (INP83_10250).
  L-Leucine <=> 4-Methyl-2-oxopentanoate. L-Leucine + 2-Oxoglutarate <=> 4-Methyl-2-oxopentanoate + L-Glutamate (R01090, EC 2.6.1.42). Catalysed by branched-chain amino acid aminotransferase: INP83_01010.

Modules complete in this genome
  Valine/isoleucine biosynthesis, pyruvate => valine / 2-oxobutanoate => isoleucine (M00019)
  Tryptophan biosynthesis, chorismate => tryptophan (M00023)
  Histidine biosynthesis, PRPP => histidine (M00026)
  Citrate cycle, first carbon oxidation, oxaloacetate => 2-oxoglutarate (M00010)
  Glycolysis, core module involving three-carbon compounds (M00002)
  Pentose phosphate pathway, non-oxidative phase, fructose-6P => ribose-5P (M00007)
  Isoleucine biosynthesis, threonine => 2-oxobutanoate => isoleucine (M00570)
  Leucine biosynthesis, 2-oxoisovalerate => 2-oxoisocaproate (M00432)
